One subsystem of AGORA2 Staphylococcus aureus M1016, a genome-scale metabolic model of Staphylococcus aureus M1016, version 2.01: 8 reactions and 5 genes.

1. 1-deoxy-D-xylulose 5-phosphate synthase, EC 4.1.3.37
   Glyceraldehyde 3-phosphate + H+ + Pyruvate => CO2 + 1-deoxy-D-xylulose 5-phosphate  (cytosol)

2. geranylgeranyltranstransferase, EC 2.5.1.81
   2-trans,6-trans,10-trans-geranylgeranyl diphosphate(3-) + Isopentenyl diphosphate => all-trans-Pentaprenyl diphosphate + Diphosphate  (cytosol)
   Genes: U57_RS09050 or U57_RS09060

3. trans-pentaprenyltranstransferase, EC 2.5.1.90
   Isopentenyl diphosphate + all-trans-Pentaprenyl diphosphate => all-trans-Hexaprenyl diphosphate + Diphosphate  (cytosol)
   Genes: U57_RS09050 or U57_RS09060

4. trans-hexaprenyltranstransferase, EC 2.5.1.30
   all-trans-Hexaprenyl diphosphate + Isopentenyl diphosphate => all-trans-Heptaprenyl diphosphate + Diphosphate  (cytosol)
   Genes: U57_RS09050 and U57_RS09060

5. all-trans-Heptaprenyltransferase, EC 2.5.1.90
   all-trans-Heptaprenyl diphosphate + Isopentenyl diphosphate => all-trans-Octaprenyl diphosphate + Diphosphate  (cytosol)

6. 2-C-methyl-D-erythritol 4-phosphate cytidylyltransferase, EC 2.7.7.60
   2-C-methyl-D-erythritol 4-phosphate + CTP + H+ => 4-(cytidine 5-diphospho)-2-C-methyl-D-erythritol + Diphosphate  (cytosol)
   Genes: U57_RS16430 or U57_RS16450

7. 4-(cytidine 5-diphospho)-2-C-methyl-D-erythritol kinase, EC 2.7.1.148
   4-(cytidine 5-diphospho)-2-C-methyl-D-erythritol + ATP => 2-phospho-4-(cytidine 5-diphospho)-2-C-methyl-D-erythritol + ADP + H+  (cytosol)
   Genes: U57_RS04150

8. prenyl transferase, EC 2.5.1.30
   Farnesyl diphosphate + 4 Isopentenyl diphosphate => all-trans-Heptaprenyl diphosphate + 4 Diphosphate  (cytosol)

Subsystem: Terpenoid backbone biosynthesis